One carbon pool by folate in Escherichia coli O6:K15:H31 (strain 536 / UPEC)
Subsystem of Path2Models BMID000000141839, a genome-scale metabolic model of Escherichia coli O6:K15:H31 (strain 536 / UPEC). It holds 25 reactions and 23 genes.
The model assigns no subsystems; reactions are grouped by the KEGG pathway of their KEGG reaction, so a group may be only a fragment of its pathway. Arrows are two-way because the pipeline did not curate directions.

- (6R)-5,10-methylenetetrahydrofolate + dUMP <=> dTMP + dihydrofolate(2-) in the intracellular. 5,10-Methylenetetrahydrofolate:dUMP C-methyltransferase (EC 2.1.1.45), encoded by ECP_2840 or MetaCyc_GIY5_2861_MONOMER.
- H(+) + NADH(2-) + dihydrofolate(2-) <=> (6S)-5,6,7,8-tetrahydrofolate + NAD(+) in the intracellular. 5,6,7,8-tetrahydrofolate:NAD+ oxidoreductase (EC 1.5.1.3), encoded by ECP_0048 or ECP_1550.
- H(+) + NADH(2-) + folate <=> dihydrofolate(2-) + NAD(+) in the intracellular. dihydrofolate:NAD+ oxidoreductase (EC 1.5.1.3), encoded by ECP_0048.
- H(+) + dihydrofolate(2-) + NADPH <=> NADP(+) + (6S)-5,6,7,8-tetrahydrofolate in the intracellular. 5,6,7,8-tetrahydrofolate:NADP+ oxidoreductase (EC 1.5.1.3), encoded by ECP_0048 or ECP_1550 or MetaCyc_GIY5_47_MONOMER.
- H(+) + NADPH + folate <=> dihydrofolate(2-) + NADP(+) in the intracellular. dihydrofolate:NADP+ oxidoreductase (EC 1.5.1.3), encoded by ECP_0048.
- H(+) + (6R)-5,10-methylenetetrahydrofolate + NADPH <=> 5-methyltetrahydrofolate(2-) + NADP(+) in the intracellular. 5-methyltetrahydrofolate:NADP+ oxidoreductase (EC 1.5.1.20, 1.7.99.5), encoded by ECP_4155.
- L-methionine zwitterion + (6S)-5,6,7,8-tetrahydrofolate <=> homocysteine zwitterion + 5-methyltetrahydrofolate(2-) in the intracellular. 5-Methyltetrahydrofolate:L-homocysteine S-methyltransferase (EC 2.1.1.13, 2.1.1.14), encoded by ECP_4228 or ECP_4023 or MetaCyc_GIY5_4269_MONOMER.
- H(+) + NADH(2-) + (6R)-5,10-methylenetetrahydrofolate <=> 5-methyltetrahydrofolate(2-) + NAD(+) in the intracellular. 5-methyltetrahydrofolate:NAD+ oxidoreductase (EC 1.5.1.20), encoded by ECP_4155 or MetaCyc_GIY5_4190_MONOMER.
- 2 H(+) + 2 reduced ferredoxin + (6R)-5,10-methylenetetrahydrofolate <=> 2 oxidized ferredoxin + 5-methyltetrahydrofolate(2-) in the intracellular. 5-methyltetrahydrofolate:ferredoxin oxidoreductase (EC 1.5.7.1), encoded by ECP_4155.
- H(+) + 5-methyltetrahydrofolate(2-) + dimethyl sulfide <=> trimethylsulfonium + (6S)-5,6,7,8-tetrahydrofolate in the intracellular. Trimethylsulfonium:tetrahydrofolate N-methyltransferase (EC 2.1.1.19), no gene assigned.
- H(+) + N(2)-formyl-N(1)-(5-phospho-D-ribosyl)glycinamide(2-) + (6S)-5,6,7,8-tetrahydrofolate <=> 10-formyltetrahydrofolate(2-) + N(1)-(5-phospho-D-ribosyl)glycinamide(1-) in the intracellular. 10-Formyltetrahydrofolate:5'-phosphoribosylglycinamide formyltransferase (EC 2.1.2.2), encoded by ECP_1793 or ECP_2502 or ECP_4219 or MetaCyc_GIY5_2516_MONOMER.
- 10-formyltetrahydrofolate(2-) + 5-amino-1-(5-phospho-D-ribosyl)imidazole-4-carboxamide(2-) <=> 5-formamido-1-(5-phospho-D-ribosyl)imidazole-4-carboxamide(2-) + (6S)-5,6,7,8-tetrahydrofolate in the intracellular. 10-Formyltetrahydrofolate:5'-phosphoribosyl-5-amino-4-imidazolecarboxamide formyltransferase (EC 2.1.2.3), encoded by ECP_4219 or ECP_1793 or ECP_2502 or MetaCyc_GIY5_4257_MONOMER.
- (6R)-5,10-methylenetetrahydrofolate + H2O + glycine <=> L-serine + (6S)-5,6,7,8-tetrahydrofolate in the intracellular. 5,10-Methylenetetrahydrofolate:glycine hydroxymethyltransferase (EC 2.1.2.1), encoded by ECP_2552 or ECP_2898 or MetaCyc_GIY5_2565_MONOMER.
- NH4(+) + dihydrolipoylprotein + (6R)-5,10-methylenetetrahydrofolate <=> (6S)-5,6,7,8-tetrahydrofolate + S(8)-aminomethyldihydrolipoylprotein in the intracellular. S-aminomethyldihydrolipoylprotein:(6S)-tetrahydrofolate aminomethyltransferase (ammonia-forming) (EC 2.1.2.10), encoded by ECP_2898 or ECP_2552.
- H2O + 10-formyltetrahydrofolate(2-) <=> H(+) + formate + (6S)-5,6,7,8-tetrahydrofolate in the intracellular. 10-Formyltetrahydrofolate amidohydrolase (EC 3.5.1.10), encoded by ECP_1279 or MetaCyc_GIY5_1288_MONOMER.
- ATP + formate + (6S)-5,6,7,8-tetrahydrofolate <=> 10-formyltetrahydrofolate(2-) + ADP + phosphate in the intracellular. Formate:tetrahydrofolate ligase (ADP-forming) (EC 3.5.4.9, 6.3.4.3), encoded by ECP_1793 or ECP_2502 or ECP_4219.
- H2O + (6R)-5,10-methenyltetrahydrofolate <=> H(+) + 10-formyltetrahydrofolate(2-) in the intracellular. 5,10-Methenyltetrahydrofolate 5-hydrolase (decyclizing) (EC 3.5.4.9, 6.3.4.3), encoded by ECP_0590 or MetaCyc_GIY5_591_MONOMER.
- (6S)-5,6,7,8-tetrahydrofolate + N-formylmethionyl-tRNA(fMet) <=> 10-formyltetrahydrofolate(2-) + Met-tRNA(Met) in the intracellular. 10-Formyltetrahydrofolate:L-methionyl-tRNA N-formyltransferase (EC 2.1.2.9), encoded by ECP_3375.
- H2O + N(1)-(5-phospho-D-ribosyl)glycinamide(1-) + (6R)-5,10-methenyltetrahydrofolate <=> 2 H(+) + N(2)-formyl-N(1)-(5-phospho-D-ribosyl)glycinamide(2-) + (6S)-5,6,7,8-tetrahydrofolate in the intracellular. R04326 (EC 2.1.2.2), encoded by ECP_1793 or ECP_2502.
- 2 H(+) + 2 NADH(2-) + folate <=> (6S)-5,6,7,8-tetrahydrofolate + 2 NAD(+) in the intracellular. 5,6,7,8-tetrahydrofolate:NAD+ oxidoreductase (EC 1.5.1.3), encoded by ECP_0048.
- (6R)-5,10-methylenetetrahydrofolate + NAD(+) <=> NADH(2-) + (6R)-5,10-methenyltetrahydrofolate in the intracellular. 5,10-methylenetetrahydrofolate:NAD+ oxidoreductase (EC 1.5.1.15, 1.5.1.5), encoded by ECP_0590 or MetaCyc_GIY5_591_MONOMER.
- (6R)-5,10-methylenetetrahydrofolate + NADP(+) <=> (6R)-5,10-methenyltetrahydrofolate + NADPH in the intracellular. 5,10-methylenetetrahydrofolate:NADP+ oxidoreductase (EC 1.5.1.5), encoded by ECP_0590 or MetaCyc_GIY5_591_MONOMER.
- H2O + (6R)-5,10-methenyltetrahydrofolate <=> H(+) + 5-Formyltetrahydrofolate in the intracellular. S-Aminomethyldihydrolipoylprotein:(6S)-tetrahydrofolate aminomethyltransferase (ammonia-forming) (EC 2.1.2.10), encoded by ECP_2898.
- 2 H(+) + 2 NADPH + folate <=> 2 NADP(+) + (6S)-5,6,7,8-tetrahydrofolate in the intracellular. 5,6,7,8-tetrahydrofolate:NADP+ oxidoreductase (EC 1.5.1.3), encoded by ECP_0048.
- D-alanine zwitterion + (6R)-5,10-methylenetetrahydrofolate + H2O <=> 2-methylserine zwitterion + (6S)-5,6,7,8-tetrahydrofolate in the intracellular. 5,10-Methylenetetrahydrofolate:D-alanine 2-hydroxymethyltransferase (EC 2.1.2.7), encoded by ECP_2552 or ECP_2898.